Pathway: Cyanoamino acid metabolism - Bifidobacterium animalis subsp. lactis BLC1
KEGG pathway bbc00460
Organism: Bifidobacterium animalis subsp. lactis BLC1 (Prokaryotes > Bacteria > Actinomycetota > Bifidobacterium)
Derived from the reference map by orthology, which does not show that the pathway is active here.
Class: Metabolism > Metabolism of other amino acids

[Reactions]
Dhurrin => (S)-4-Hydroxymandelonitrile. Dhurrin + H2O <=> (S)-4-Hydroxymandelonitrile + beta-D-Glucose (R10035, EC 3.2.1.21). Catalysed by beta-glucosidase: BLC1_0041, BLC1_1495; beta-glucosidase: BLC1_0142.
Prunasin => Mandelonitrile. Prunasin + H2O <=> Mandelonitrile + D-Glucose (R02558, EC 3.2.1.21). Catalysed by beta-glucosidase: BLC1_0041, BLC1_1495; beta-glucosidase: BLC1_0142.
Amygdalin => Prunasin. Prunasin + D-Glucose <=> Amygdalin + H2O (R02985, EC 3.2.1.21). Catalysed by beta-glucosidase: BLC1_0041, BLC1_1495; beta-glucosidase: BLC1_0142.
Lotaustralin => (2R)-2-Hydroxy-2-methylbutanenitrile. Lotaustralin + H2O <=> (2R)-2-Hydroxy-2-methylbutanenitrile + beta-D-Glucose (R10039, EC 3.2.1.21). Catalysed by beta-glucosidase: BLC1_0041, BLC1_1495; beta-glucosidase: BLC1_0142.
Linamarin => Acetone cyanohydrin. Linamarin + H2O <=> Acetone cyanohydrin + beta-D-Glucose (R10040, EC 3.2.1.21). Catalysed by beta-glucosidase: BLC1_0041, BLC1_1495; beta-glucosidase: BLC1_0142.
